One subsystem of Unconfirmed_Organism:_Genus_species_SEED_model (diCenzo-GC/M14_genome_analyses), a genome-scale metabolic model of an organism or community that the file does not name: 7 reactions and 20 genes.
The model file names no subsystems; reactions are grouped by the subsystem or pathway that their identifiers have in BiGG, VMH, KEGG or MetaCyc, so a group may be only a fragment of its pathway.

1. L-Arabinono-1,4-lactone lactonohydrolase, EC 3.1.1.15
   H2O + L-Arabinono-1,4-lactone → H+ + L-Arabinonate  (cytosol_0)
   Genes: CDS_3810 or CDS_6268 or CDS_4920 or CDS_5491

2. L-Arabinonate hydro-lyase, EC 4.2.1.25
   L-Arabinonate → H2O + 2-Dehydro-3-deoxy-L-pentonate  (cytosol_0)
   Genes: BLJAPNOD_06001 or BLJAPNOD_01759 or CDS_6270 or CDS_1727 or CDS_5915 or CDS_3811

3. 2-Dehydro-3-deoxy-L-arabinonate hydro-lyase, EC 4.2.1.141, 4.2.1.43
   2-Dehydro-3-deoxy-L-pentonate → H2O + 2,5-Dioxopentanoate  (cytosol_0)
   Genes: CDS_6293 or (CDS_1696 or BLJAPNOD_01726)

4. 2 dehydro 3 deoxy L pentonate glycolaldehyde lyase pyruvate forming, EC 4.1.2.18, 4.1.2.28
   2-Dehydro-3-deoxy-L-pentonate ⇌ Pyruvate + Glycolaldehyde  (cytosol_0)
   Genes: CDS_3809

5. galactarate hydro lyase 5 dehydro 4 deoxy D glucarate forming, EC 4.2.1.42
   D-Mucic acid → H2O + 5-Dehydro-4-deoxy-D-glucarate  (cytosol_0)
   Genes: CDS_3082 or BLJAPNOD_06289

6. 5-Dehydro-4-deoxy-D-glucarate hydro-lyase (decarboxylating), EC 4.2.1.41
   H+ + 5-Dehydro-4-deoxy-D-glucarate → H2O + CO2 + 2,5-Dioxopentanoate  (cytosol_0)
   Genes: (BLJAPNOD_06709 or BLJAPNOD_04337) or CDS_22

7. rxn07488, EC 5.1.3.-
   GDP-L-gulose ⇌ GDP-L-galactose  (cytosol_0)
   Genes: BLJAPNOD_03530

Subsystem: Ascorbate and aldarate metabolism